Methionine and cysteine metabolism in Staphylococcus aureus M0108
Subsystem of AGORA2 Staphylococcus aureus M0108, a genome-scale metabolic model of Staphylococcus aureus M0108, version 2.01. It holds 19 reactions and 20 genes.

1. Methyltransferase, EC 2.1.1.-
   5 Methyltetrahydropteroyltri L glutamate + S-Adenosyl-L-homocysteine + H+ ⇌ S-Adenosyl-L-methionine + Tetrahydropteroyltri L glutamate  (cytosol)
   Genes: UG3_RS05490

2. S-adenosylhomocysteine nucleosidase reversible, EC 3.2.2.9
   S-Adenosyl-L-homocysteine + H2O ⇌ Adenine + S-Ribosyl-L-homocysteine  (cytosol)
   Genes: UG3_RS11710 and UG3_RS11710

3. S-ribosylhomocysteine cleavage enzyme, EC 4.4.1.21
   S-Ribosyl-L-homocysteine → 4,5-dihydroxy-2,3-pentanedione + L-homocysteine  (cytosol)
   Genes: UG3_RS14425

4. Cystathionine Beta-Synthase, EC 4.2.1.22
   L-homocysteine + L-serine → L-cystathionine + H2O  (cytosol)
   Genes: 1158510.3.370_8.peg or 1158510.3.425_5.peg

5. Cystathionine G-Lyase, EC 4.4.1.1
   L-cystathionine + H2O → 2-Oxobutanoate + L-cysteine + Ammonium  (cytosol)
   Genes: UG3_RS05865

6. O-succinylhomoserine lyase (elimination), reversible, EC 4.2.99.9
   H2O + O-Succinyl-L-homoserine ⇌ 2-Oxobutanoate + H+ + Ammonium + Succinate  (cytosol)
   Genes: UG3_RS05505

7. O-succinylhomoserine lyase reversible, EC 4.2.99.9
   L-cysteine + O-Succinyl-L-homoserine ⇌ L-cystathionine + H+ + Succinate  (cytosol)
   Genes: UG3_RS05505

8. cystathionine b-lyase, EC 4.4.1.8
   L-cystathionine + H2O → L-homocysteine + Ammonium + Pyruvate  (cytosol)
   Genes: UG3_RS05500

9. Methionine Synthase, EC 2.1.1.13
   5-Methyltetrahydrofolate + L-homocysteine → H+ + L-methionine + 5,6,7,8-Tetrahydrofolate  (cytosol)

10. Methionine Adenosyltransferase, EC 2.5.1.6
   ATP + H2O + L-methionine → S-Adenosyl-L-methionine + phosphate + Diphosphate  (cytosol)
   Genes: UG3_RS12620

11. L-methionine-S-oxide reductase, reversible, EC 1.8.4.13, 1.8.4.14
   L-Methionine Sulfoxide + Reduced thioredoxin ⇌ H2O + L-methionine + Oxidized thioredoxin  (cytosol)
   Genes: UG3_RS10875 or UG3_RS16995

12. cysteine synthase (Thiosulfate), EC 2.5.1.47
   O-Acetyl-L-serine + Reduced thioredoxin + thiosulfate(2-) ⇌ Acetate + L-cysteine + H+ + Sulfite + Oxidized thioredoxin  (cytosol)
   Genes: UG3_RS06145 or UG3_RS04325

13. Cysteine Desulfhydrase, EC 4.4.1.1
   L-cysteine + H2O → Hydrogen sulfide + Ammonium + Pyruvate  (cytosol)
   Genes: UG3_RS05865 or UG3_RS05500

14. cysteine synthase, EC 2.5.1.47
   O-Acetyl-L-serine + Hydrogen sulfide → Acetate + L-cysteine + H+  (cytosol)
   Genes: 1158510.3.370_8.peg or 1158510.3.425_5.peg

15. O-Acetyl-L-homoserine succinate-lyase (adding cysteine), EC 2.5.1.48
   O-Acetyl-L-homoserine + L-cysteine → Acetate + L-cystathionine + H+  (cytosol)
   Genes: 1158510.3.295.peg

16. 5 methyltetrahydropteroyltriglutamate homocysteine S methyltransferase, EC 2.1.1.14
   5 Methyltetrahydropteroyltri L glutamate + L-homocysteine → L-methionine + Tetrahydropteroyltri L glutamate  (cytosol)
   Genes: 1158510.3.292_18.peg

17. homoserine O-trans-acetylase, EC 2.3.1.31
   Acetyl-CoA + L-homoserine ⇌ O-Acetyl-L-homoserine + CoA  (cytosol)
   Genes: 1158510.3.2656.peg

18. Serine acetyltransferase (EC 2.3.1.30)
   Acetyl-CoA + L-serine → O-Acetyl-L-serine + CoA  (cytosol)
   Genes: 1158510.3.1342_3.peg or 1158510.3.442_1.peg

19. L-Serine Ammonia-Lyase Ec:4.3.1.17
   L-serine → Ammonium + Pyruvate  (cytosol)
   Genes: UG3_RS16360 and UG3_RS16355